Cysteine and methionine metabolism in Corynebacterium glutamicum ATCC 13032
Subsystem of Corynebacterium glutamicum ATCC 13032 (ModelSEED/ProjectNotebooks), a genome-scale metabolic model of Corynebacterium glutamicum ATCC 13032. It holds 16 reactions and 15 genes.
The model file names no subsystems; reactions are grouped by the subsystem or pathway that their identifiers have in BiGG, VMH, KEGG or MetaCyc, so a group may be only a fragment of its pathway.

reaction | equation | compartment | EC | gene rule | PMID
S-Adenosylmethioninamine:putrescine 3-aminopropyltransferase | Putrescine + S-Adenosylmethioninamine <-> Spermidine + 5-Methylthioadenosine + H+ | cytosol | 2.5.1.16 | peg_1546 | -
Methylthioadenosine methylthioribohydrolase | 5-Methylthioadenosine + H2O <-> Adenine + 5-Methylthio-D-ribose | cytosol | 3.2.2.16, 3.2.2.9 | peg_1885 | -
S-Adenosyl-L-homocysteine homocysteinylribohydrolase | S-Adenosyl-homocysteine + H2O <-> Adenine + S-Ribosylhomocysteine | cytosol | 3.2.2.9 | peg_1885 | -
O-Succinyl-L-homoserine succinate-lyase (adding cysteine) | H2O + O-Succinyl-L-homoserine -> NH3 + Succinate + H+ + 2-Oxobutyrate | cytosol | 2.5.1.48, 4.3.1.- | peg_2513 or peg_1869 | -
O-Succinyl-L-homoserine succinate-lyase (adding cysteine) | H2S + O-Succinyl-L-homoserine <-> Succinate + H+ + Homocysteine | cytosol | 2.5.1.-, 2.5.1.48 | peg_754 | -
O-Acetyl-L-homoserine acetate-lyase (adding methanethiol) | H2S2O3 + trdrd + O-Acetyl-L-homoserine <-> Sulfite + trdox + Acetate + Homocysteine | cytosol | - | peg_754 | -
O-Acetyl-L-homoserine succinate-lyase (adding cysteine) | L-Cysteine + O-Acetyl-L-homoserine <-> Cystathionine + H+ + Acetate | cytosol | 2.5.1.48 | peg_2513 or peg_1869 | -
S-Adenosyl-L-homocysteine hydrolase | S-Adenosyl-homocysteine + H2O <-> Adenosine + Homocysteine | cytosol | 3.3.1.1 | peg_610 | -
5-Methyltetrahydropteroyltri-L-glutamate:L-homocysteine | 5-Methyltetrahydropteroyltri-L-glutamate + Homocysteine <-> Tetrahydropteroyltri-L-glutamate + L-Methionine | cytosol | 2.1.1.14 | peg_1095 | -
L-methionine:oxidized-thioredoxin S-oxidoreductase | L-Methionine + trdox + H2O <-> trdrd + L-Methionine S-oxide | cytosol | 1.8.4.13, 1.8.4.14 | peg_2825 | -
ATP:L-methione S-adenosyltransferase | L-Methionine + ATP + H2O -> PPi + S-Adenosyl-L-methionine + Phosphate | cytosol | 2.5.1.6 | peg_2165 | -
5-Methyltetrahydrofolate:L-homocysteine S-methyltransferase | 5-Methyltetrahydrofolate + Homocysteine <-> Tetrahydrofolate + L-Methionine | cytosol | 2.1.1.13 | peg_1907 | -
serine O-acetyltransferase | Acetyl-CoA + L-Serine -> O-Acetyl-L-serine + CoA | cytosol | 2.3.1.30 | peg_1404 | -
O3-Acetyl-L-serine acetate-lyase (adding hydrogen sulfide) | H2S + O-Acetyl-L-serine -> L-Cysteine + H+ + Acetate | cytosol | 2.5.1.47, 2.5.1.65 | peg_1850 or peg_1403 | -
Acetyl-CoA:L-homoserine O-acetyltransferase | Acetyl-CoA + L-Homoserine -> O-Acetyl-L-homoserine + CoA | cytosol | 2.3.1.31 | peg_889 or peg_774 | -
O-Acetyl-L-homoserine acetate-lyase (adding methanethiol) | H2S + O-Acetyl-L-homoserine -> H+ + Acetate + Homocysteine | cytosol | 2.5.1.49, 4.2.99.10 | peg_754 | -

Genes: peg_754, peg_1546, peg_2513, peg_1869, peg_2825, peg_610, peg_1885, peg_2165, peg_1095, peg_1404, peg_1907, peg_889, peg_774, peg_1850, peg_1403